One subsystem of AGORA2 Escherichia coli B088, a genome-scale metabolic model of Escherichia coli B088, version 2.01: 27 reactions and 32 genes.

- chorismate + L-glutamine => 4-amino-4-deoxychorismate + L-glutamate in the cytosol. 4-amino-4-deoxychorismate synthase (EC 2.6.1.85), encoded by 550672.3.1542_22.peg or 550672.3.3401_21.peg.
- 4-amino-4-deoxychorismate => 4-Aminobenzoate + H+ + Pyruvate in the cytosol. 4-aminobenzoate synthase (EC 4.1.3.38), encoded by 550672.3.1374.peg.
- 2-Amino-4-hydroxy-6-hydroxymethyl-7,8-dihydropteridine + 4-Aminobenzoate => Dihydropteroate + H2O in the cytosol. dihydropteroate synthase (EC 2.5.1.15), encoded by (WP_000764731.1 or ECCG_RS06675) or WP_000445231.1.
- ATP + Dihydropteroate + L-glutamate => ADP + 7,8-Dihydrofolate + H+ + phosphate in the cytosol. dihydrofolate synthase (EC 6.3.2.12), encoded by 550672.3.2030_11_19.peg.
- 7,8-Dihydrofolate + NADP+ <=> Folate + NADPH in the cytosol. dihydrofolate reductase (EC 1.5.1.3), encoded by ECCG_RS14280 or (WP_000624375.1 or ECCG_RS00775).
- 7,8-Dihydrofolate + H+ + NADPH <=> NADP+ + 5,6,7,8-Tetrahydrofolate in the cytosol. Dihydrofolate Reductase (EC 1.5.1.3), encoded by 550672.3.4322_12.peg.
- 5-formyltetrahydrofolate(2-) + L-glutamate <=> H+ + N-Formyl-L-glutamate + 5,6,7,8-Tetrahydrofolate in the cytosol. 5-Formyltetrahydrofolate:L-glutamate N-formiminotransferase, encoded by ECCG_RS06205 or WP_000004432.1.
- ATP + L-glutamate + 5,6,7,8-Tetrahydrofolate => ADP + H+ + phosphate + Tetrahydrofolyl-[Glu](2) in the cytosol. TetrahydrofolateL-glutamate gamma-ligase (ADP-forming) (EC 6.3.2.17), encoded by 550672.3.2030_11_19.peg.
- 5-Formiminotetrahydrofolate + L-glutamate <=> N-Formimidoyl-L-glutamate + H+ + 5,6,7,8-Tetrahydrofolate in the cytosol. Glutamate formiminotransferase (EC 2.1.2.5) @ Glutamate formyltransferase, encoded by WP_000004432.1 or ECCG_RS06205.
- Glycine + NAD+ + 5,6,7,8-Tetrahydrofolate => CO2 + 5,10-Methylenetetrahydrofolate + NADH + Ammonium in the cytosol. Glycine Cleavage System (EC 2.1.2.10), encoded by WP_001028614.1 or ECCG_RS09955.
- 5-Methyltetrahydrofolate + NADP+ <=> 2 H+ + 5,10-Methylenetetrahydrofolate + NADPH in the cytosol. methylenetetrahydrofolate reductase NADPH2 (EC 1.5.1.20), encoded by WP_000007523.1 or ECCG_RS03020.
- 5,10-Methylenetetrahydrofolate + NADP+ <=> 5,10-Methenyltetrahydrofolate + NADPH in the cytosol. Methylenetetrahydrofolate Dehydrogenase (NADP) (EC 1.5.1.5), encoded by ECCG_RS20885 and ECCG_RS20885.
- 5-formyltetrahydrofolate(2-) + H+ <=> H2O + 5,10-Methenyltetrahydrofolate in the cytosol. aminomethyltransferase, encoded by WP_001028614.1 or ECCG_RS09955.
- H2O + 5,10-Methenyltetrahydrofolate <=> 10-Formyltetrahydrofolate + H+ in the cytosol. Methenyltetrahydrofolate Cyclohydrolase (EC 3.5.4.9), encoded by ECCG_RS20885 and ECCG_RS20885.
- 10-Formyltetrahydrofolate + ATP + 4 L-glutamate => 10-formyltetrahydrofolate-[Glu](5) + ADP + 3 H2O + H+ + phosphate in the cytosol. Folylpolyglutamate Synthetase (10Fthf) (EC 6.3.2.17), encoded by ECCG_RS10955 and ECCG_RS10955.
- 10-Formyltetrahydrofolate + H2O => Formate + H+ + 5,6,7,8-Tetrahydrofolate in the cytosol. formyltetrahydrofolate deformylase (EC 3.5.1.10), encoded by WP_000555849.1 or ECCG_RS16320.
- N2-Formyl-N1-(5-phospho-D-ribosyl)glycinamide + 2 H+ + 5,6,7,8-Tetrahydrofolate <=> N1-(5-Phospho-D-ribosyl)glycinamide + H2O + 5,10-Methenyltetrahydrofolate in the cytosol. rxn03005, encoded by ECCG_RS09955 or WP_001028614.1.
- 2-Amino-4-hydroxy-6-hydroxymethyl-7,8-dihydropteridine diphosphate + 4-Aminobenzoate => Dihydropteroate + Diphosphate in the cytosol. dihydropteroate synthase (EC 2.5.1.15), encoded by 550672.3.2770.peg.
- 7,8-dihydroneopterin 3-triphosphate(4-) + 3 H2O => Dihydroneopterin + 2 H+ + 3 phosphate in the cytosol. alkaline phosphatase (Dihydroneopterin) (EC 3.1.3.1), encoded by ECCG_RS21605 or WP_000814412.1.
- Dihydroneopterin => 2-Amino-4-hydroxy-6-hydroxymethyl-7,8-dihydropteridine + glycolaldehyde in the cytosol. dihydroneopterin aldolase (EC 4.1.2.25), encoded by 550672.3.3300_7.peg.
- meso-2,6-Diaminoheptanedioate + H2O + NADP+ <=> H+ + L-2-Amino-6-oxopimelate + NADPH + Ammonium in the cytosol. Meso-diaminopimelate D-dehydrogenase (EC 1.4.1.16), encoded by 550672.3.3056.peg.
- 7,8-dihydroneopterin 3-triphosphate(4-) + H2O => Dihydroneopterin monophosphate + H+ + Diphosphate in the cytosol. Dihydroneopterin triphosphate pyrophosphatase (EC 3.6.1.-), encoded by 550672.3.1609_4.peg.
- 5-formyltetrahydrofolate(2-) + ATP => ADP + 5,10-Methenyltetrahydrofolate + phosphate in the cytosol. 5-Formethyltetrahydrofolate Cyclo-Ligase (EC 6.3.3.2), encoded by WP_000192748.1 or ECCG_RS08070.
- GTP + H2O => Formamidopyrimidine nucleoside triphosphate in the cytosol. GTP 7, 8-8, 9-Dihydrolase (EC 3.5.4.16), encoded by ECCG_RS11690 or (WP_001065678.1 or ECCG_RS04350).
- Formamidopyrimidine nucleoside triphosphate + H2O => 2,5-Diaminopyrimidine nucleoside triphosphate + Formate + H+ in the cytosol. Formamidopyrimidine Nucleoside Triphosphate 7, 8-8, 9-Dihydrolase (EC 3.5.4.16), encoded by ECCG_RS11690 or (ECCG_RS04350 or WP_001065678.1).
- 2,5-Diaminopyrimidine nucleoside triphosphate => 2,5-Diamino-6-(5-triphosphoryl-3,4-trihydroxy-2-oxopentyl)- amino-4-oxopyrimidine in the cytosol. GTP 7, 8-8, 9-Dihydrolase (EC 3.5.4.16), encoded by ECCG_RS11690 or (ECCG_RS04350 or WP_001065678.1).
- 7,8-dihydroneopterin 3-triphosphate(4-) + H2O => 2,5-Diamino-6-(5-triphosphoryl-3,4-trihydroxy-2-oxopentyl)- amino-4-oxopyrimidine in the cytosol. 2-Amino-4-Hydroxy-6- (Erythro-1, 2, 3-Trihydroxypropyl) Dihydropteridine Triphosphate 7, 8-8, 9-Dihydrolase (EC 3.5.4.16), encoded by ECCG_RS11690 or (ECCG_RS04350 or WP_001065678.1).

Subsystem: Folate metabolism